1950378.0 (lanl/friendlyNets): genome-scale metabolic model of Bacteroidales bacterium UBA1176
File 1950378.0.xml in the GitHub repository lanl/friendlyNets.

The model has 1039 reactions, 1024 metabolites and 597 genes. Metabolites by compartment: cytosol 927, extracellular space 97.
The model file names no subsystems; reactions are grouped by the subsystem or pathway that their identifiers have in BiGG, VMH, KEGG or MetaCyc, so a group may be only a fragment of its pathway.

Subsystems (reactions, genes):
- Reactions with no subsystem: 208, 147
- Transport: 106, 59
- Exchange and demand reactions: 100, 0
- Purine metabolism: 54, 32
- Pyrimidine metabolism: 45, 20
- Lipopolysaccharide biosynthesis: 20, 13
- Glycine, serine and threonine metabolism: 19, 29
- Valine, leucine and isoleucine degradation: 18, 11
- Arginine and proline metabolism: 18, 11
- Fatty acid biosynthesis: 17, 10
- Phenylalanine, tyrosine and tryptophan biosynthesis: 17, 13
- Terpenoid backbone biosynthesis: 16, 7
- Fatty acid elongation: 15, 2
- Alanine, aspartate and glutamate metabolism: 15, 34
- Porphyrin and chlorophyll metabolism: 15, 2
- Glycolysis / Gluconeogenesis: 14, 26
- Folate biosynthesis: 13, 11
- Pentose and glucuronate interconversions: 13, 12
- Histidine metabolism: 12, 12
- Ubiquinone and other terpenoid-quinone biosynthesis: 12, 7
- Cysteine and methionine metabolism: 11, 12
- Lysine biosynthesis: 11, 12
- Valine, leucine and isoleucine biosynthesis: 11, 18
- Nicotinate and nicotinamide metabolism: 11, 9
- Starch and sucrose metabolism: 10, 17
- Fatty Acid Degradation: 10, 3
- Pentose phosphate pathway: 10, 15
- Riboflavin metabolism: 9, 5
- One carbon pool by folate: 9, 9
- Vitamin B6 metabolism: 9, 6
- Amino sugar and nucleotide sugar metabolism: 9, 6
- Pantothenate and CoA biosynthesis: 8, 6
- Citrate cycle (TCA cycle): 8, 9
- Fructose and mannose metabolism: 8, 8
- Propanoate metabolism: 7, 15
- Galactose metabolism: 7, 8
- Pyruvate metabolism: 7, 9
- Glyoxylate and dicarboxylate metabolism: 6, 6
- Peptidoglycan biosynthesis: 6, 7
- Streptomycin biosynthesis: 5, 10
- Thiamine metabolism: 5, 5
- superpathway of chorismate metabolism: 4, 2
- Methane metabolism: 4, 5
- Butanoate metabolism: 4, 7
- Lysine degradation: 4, 4
- cyanophycin metabolism: 4, 2
- Carotenoid biosynthesis: 3, 1
- Phenylalanine metabolism: 3, 8
- Glycerophospholipid metabolism: 3, 2
- Sulfur metabolism: 3, 2
- Carbon fixation in photosynthetic organisms: 3, 5
- Glutathione metabolism: 3, 5
- Glycerolipid metabolism: 3, 6
- biotin biosynthesis I: 3, 3
- ubiquinol-8 biosynthesis (eukaryotic): 3, 0
- glycine biosynthesis II: 3, 0
- mevalonate pathway III (archaea): 3, 0
- glycerol-3-phosphate to cytochrome bo oxidase electron transfer: 2, 1
- Taurine and hypotaurine metabolism: 2, 3
- 2-deoxy-D-glucose 6-phosphate degradation: 2, 2
- Lipid A-core biosynthesis (E. coli K-12): 2, 1
- D-Alanine metabolism: 2, 4
- aerobic respiration I (cytochrome c): 2, 4
- Synthesis and degradation of ketone bodies: 2, 2
- long-chain fatty acid activation: 2, 3
- Biotin metabolism: 2, 0
- L-histidine degradation II: 2, 0
- L-methionine biosynthesis I: 2, 0
- Biosynthesis of siderophore group nonribosomal peptides: 1, 2
- superpathway of (Kdo)2-lipid A biosynthesis: 1, 3
- D-arabinose degradation II: 1, 1
- Cyanoamino acid metabolism: 1, 1
- L-lysine biosynthesis I: 1, 1
- glycerol degradation I: 1, 1
- L-idonate degradation: 1, 1
- superoxide radicals degradation: 1, 1
- choline-O-sulfate degradation: 1, 3
- ATP biosynthesis: 1, 13
- Tyrosine metabolism: 1, 1
- superpathway of methylglyoxal degradation: 1, 1
- fructoselysine and psicoselysine degradation: 1, 1
- Selenocompound metabolism: 1, 1
- pyruvate to cytochrome bo oxidase electron transfer: 1, 1
- Caprolactam degradation: 1, 1
- trehalose biosynthesis I: 1, 1
- D-Glutamine and D-glutamate metabolism: 1, 1
- beta-Alanine metabolism: 1, 1
- Aminobenzoate degradation: 1, 2
- superpathway of histidine, purine, and pyrimidine biosynthesis: 1, 1
- muropeptide degradation: 1, 1
- sedoheptulose bisphosphate bypass: 1, 3
- enterobacterial common antigen biosynthesis: 1, 1
- methanogenesis from trimethylamine: 1, 1
- thiamine diphosphate biosynthesis I (E. coli): 1, 2
- thiazole biosynthesis II (aerobic bacteria): 1, 1
- pyruvate fermentation to acetate and lactate I: 1, 1
- methylerythritol phosphate pathway I: 1, 1
- UDP-N-acetyl-beta-L-fucosamine biosynthesis: 1, 1
- lipoate biosynthesis and incorporation III (Bacillus): 1, 1
- glycogen degradation I: 1, 3
- Nitrogen metabolism: 1, 0
- Tryptophan metabolism: 1, 0
- L-lysine degradation VII: 1, 0
- rubber biosynthesis: 1, 0
- pyridoxal 5'-phosphate biosynthesis II: 1, 0
- L-histidine degradation V: 1, 0
- mixed acid fermentation: 1, 0
- L-cysteine degradation II: 1, 0

Biomass reaction biomass: 0.00280616 Heme + 0.00280616 Siroheme + 0.00280616 Spermidine + 0.0311453 phosphatidylethanolamine dioctadecanoyl + 0.0311453 Phosphatidylglycerol dioctadecanoyl + 0.00280616 Mn2+ + 0.00280616 Co2+ + 0.00280616 Cu2+ + 0.0250106 core oligosaccharide lipid A + 0.00280616 Ca2+ + 0.0311453 Stearoylcardiolipin (B. subtilis) + 0.00280616 Calomide + 0.00280616 Tetrahydrofolate + 0.00280616 Ubiquinone-8 + 0.00280616 Fe2+ + 0.0250106 Peptidoglycan polymer (n subunits) + 0.00280616 Menaquinone 8 + 0.00280616 Riboflavin + 0.00280616 NAD + 40.1102 ATP + 0.219088 L-Glutamate + 0.0908319 UTP + 0.00280616 FMN + 0.00280616 CoA + 0.00280616 Sulfate + 0.427934 L-Alanine + DNA replication + 0.00280616 Zn2+ + 0.211073 L-Threonine + 0.00280616 10-Formyltetrahydrofolate + 0.00280616 Pyridoxal phosphate + 0.00280616 BIOT + 0.00280616 ACP + 0.246697 L-Arginine + 0.00280616 S-Adenosyl-L-methionine + 0.0157642 TTP + Protein biosynthesis + 0.135407 GTP + 0.375389 L-Leucine + 0.00280616 GSH + 0.200831 L-Aspartate + 0.184355 L-Proline + 0.0841036 CTP + 0.00280616 2-Demethylmenaquinone 8 + 0.241799 L-Isoleucine + 0.219088 L-Glutamine + 0.00280616 NADP + 0.00280616 5-Methyltetrahydrofolate + 0.50987 Glycine + 0.154519 L-Phenylalanine + RNA transcription + 0.00280616 Putrescine + 0.0162769 dCTP + 0.200831 L-Asparagine + 0.127801 L-Methionine + 0.00280616 UDP-N-acetylglucosamine + 0.0157642 dATP + 0.00280616 Cl- + 0.352233 L-Valine + 0.0250106 Bactoprenyl diphosphate + 0.120677 L-Tyrosine + 0.0472019 L-Tryptophan + 0.0162769 dGTP + 0.00280616 fe3 + 0.0761465 L-Cysteine + 0.00280616 TPP + 0.0792636 L-Histidine + 35.5403 H2O + 0.00280616 FAD + 0.179456 L-Serine + 0.00280616 K+ + 0.285438 L-Lysine + 0.00280616 Mg => Biomass + 0.00280616 Dimethylbenzimidazole + 0.00280616 apo-ACP + 40 ADP + 40 H+ + 0.4846 PPi + 39.9972 Phosphate + 0.0250106 Peptidoglycan polymer (n-1 subunits) + 0.00280616 Cobinamide